Pathway: Metabolic pathways - Medicago truncatula (barrel medic) (part 9 of 14)
KEGG pathway mtr01100
Organism: Medicago truncatula (barrel medic) (Eukaryotes > Plants > Eudicots > Pea family)
Projected from a reference pathway through KEGG orthologs, so not all of it need apply to this organism.

[Further reactions]
- Hexadecanoic acid <=> 16-Hydroxypalmitate. Hexadecanoic acid + [Reduced NADPH---hemoprotein reductase] + Oxygen <=> 16-Hydroxypalmitate + [Oxidized NADPH---hemoprotein reductase] + H2O (R09451, EC 1.14.14.80, 1.14.-.-). Catalysed by fatty acid omega-hydroxylase: 11444029, 25502058; long-chain fatty acid omega-monooxygenase: 11408642, 11422281.
- CoA <=> Acyl-carrier protein. CoA + Apo-[acyl-carrier protein] <=> Adenosine 3',5'-bisphosphate + Acyl-carrier protein (R01625, EC 2.7.8.-). Catalysed by 4'-phosphopantetheinyl transferase: 11436287, 25483242, 25483808.
- Pantetheine 4'-phosphate <=> Dephospho-CoA. Dephospho-CoA + H2O <=> Pantetheine 4'-phosphate + AMP (R03036, EC 3.6.1.9). Catalysed by ectonucleotide pyrophosphatase/phosphodiesterase family member 1/3: 11436512, 11439434.
- Hexadecanoyl-[acp] <=> Hexadecenoyl-[acyl-carrier protein]. Hexadecanoyl-[acp] + 2 Reduced ferredoxin + Oxygen + 2 H+ <=> Hexadecenoyl-[acyl-carrier protein] + 2 Oxidized ferredoxin + 2 H2O (R08161, EC 1.14.19.2). Catalysed by acyl-[acyl-carrier protein] desaturase: 11413317, 11413449, 11415358, 11422210, 11446234, 25482407, 25489755.
- Hexadecenoyl-[acyl-carrier protein] <=> (9Z)-Hexadecenoic acid. Hexadecenoyl-[acyl-carrier protein] + H2O <=> Acyl-carrier protein + (9Z)-Hexadecenoic acid (R08162, EC 3.1.2.14). Catalysed by fatty acyl-ACP thioesterase A: 25498271.
- Acetyl-CoA <=> Malonyl-CoA. Malonyl-CoA <=> Acetyl-CoA + CO2 (R00233, EC 4.1.1.9). Catalysed by malonyl-CoA decarboxylase: 25486227.
- Malonyl-CoA <=> Very-long-chain 3-oxoacyl-CoA. Very-long-chain acyl-CoA + Malonyl-CoA <=> Very-long-chain 3-oxoacyl-CoA + CO2 + CoA (R10825, EC 2.3.1.199). Catalysed by 3-ketoacyl-CoA synthase: 11408155, 11410175, 11410176, 11412931, 11412979, 11414074, 11418016, 11418292, 11418820, 11422156, 11422610, 11423942, 11431933, 11435384, 11441189, 11441612, 25482932, 25484467, 25485501, 25485741, 25486760, 25488110, 25492308, 25495869.
- Acetoacetyl-CoA <=> (S)-3-Hydroxybutanoyl-CoA. (S)-3-Hydroxybutanoyl-CoA + NADP+ <=> Acetoacetyl-CoA + NADPH + H+ (R01976, EC 1.1.1.157). Catalysed by 3-hydroxybutyryl-CoA dehydrogenase: 11410682.
- beta-Sitosterol <=> Stigmasterol. beta-Sitosterol + NADPH + H+ + Oxygen <=> Stigmasterol + NADP+ + 2 H2O (R07489, EC 1.14.19.41). Catalysed by sterol 22-desaturase: 11437817.
- Episterol <=> 5,7,24(28)-Ergostatrienol. Episterol + 2 Ferrocytochrome b5 + Oxygen + 2 H+ <=> 5,7,24(28)-Ergostatrienol + 2 Ferricytochrome b5 + 2 H2O (R07505). Catalysed by Delta7-sterol 5-desaturase: 25495643.
- 24-Methylenecholesterol <=> 24-epi-Campesterol. 24-Methylenecholesterol + NADPH + H+ <=> 24-epi-Campesterol + NADP+ (R11096, EC 1.3.1.-). Catalysed by Delta24-sterol reductase: 25492834.
- 24-epi-Campesterol <=> Brassicasterol. 24-epi-Campesterol + NADPH + H+ + Oxygen <=> Brassicasterol + NADP+ + 2 H2O (R11097, EC 1.14.19.41). Catalysed by sterol 22-desaturase: 11437817.
- Carnosine <=> beta-Alanyl-N(pi)-methyl-L-histidine. S-Adenosyl-L-methionine + Carnosine <=> S-Adenosyl-L-homocysteine + beta-Alanyl-N(pi)-methyl-L-histidine (R02144, EC 2.1.1.22). Catalysed by carnosine N-methyltransferase: 25489621.
- Methylmalonate <=> (R)-Methylmalonyl-CoA. Methylmalonate + CoA + ATP <=> (R)-Methylmalonyl-CoA + AMP + Diphosphate (R03383, EC 6.2.1.-). Catalysed by malonyl-CoA/methylmalonyl-CoA synthetase: 25491371, 25491411.
- Propanoyl-CoA <=> 2-Methylacetoacetyl-CoA. Propanoyl-CoA + Acetyl-CoA <=> CoA + 2-Methylacetoacetyl-CoA (R00927, EC 2.3.1.16). Catalysed by acetyl-CoA acyltransferase 1: 11417930, 25483109.
- Propanoyl-CoA <=> Enzyme N6-(S-propyldihydrolipoyl)lysine. Propanoyl-CoA + Enzyme N6-(dihydrolipoyl)lysine <=> CoA + Enzyme N6-(S-propyldihydrolipoyl)lysine (R10998, EC 2.3.1.168). Catalysed by 2-oxoisovalerate dehydrogenase E2 component (dihydrolipoyl transacylase): 25494077.
- L-Glutamate <=> L-Glutamine. L-Glutamine + H2O <=> L-Glutamate + Ammonia (R00256, EC 6.3.5.5). Catalysed by carbamoyl-phosphate synthase large subunit: 11418051; carbamoyl-phosphate synthase small subunit: 11407155, 11424976.
- 2-Oxoglutaramate <=> 2-Oxoglutarate. 2-Oxoglutaramate + H2O <=> 2-Oxoglutarate + Ammonia (R00269, EC 3.5.1.3). Catalysed by omega-amidase: 11433493.
- 2-Oxoglutarate <=> L-Glutamate. 2 L-Glutamate + NAD+ <=> L-Glutamine + 2-Oxoglutarate + NADH + H+ (R00093, EC 1.4.1.14). Catalysed by glutamate synthase (NADH): 25482265.
- L-Glutamate <=> (S)-1-Pyrroline-5-carboxylate. (S)-1-Pyrroline-5-carboxylate + NAD+ + 2 H2O <=> L-Glutamate + NADH + H+ (R00707, EC 1.2.1.88). Catalysed by 1-pyrroline-5-carboxylate dehydrogenase: 11442772.
- 2-Oxoglutarate <=> L-Glutamate. L-Glutamate + NAD+ + H2O <=> 2-Oxoglutarate + Ammonia + NADH + H+ (R00243, EC 1.4.1.3). Catalysed by glutamate dehydrogenase (NAD(P)+): 11414500, 11433210, 25493591, 25498983.
- Glyoxylate <=> Glycolate. Glycolate + NADP+ <=> Glyoxylate + NADPH + H+ (R00465, EC 1.1.1.79). Catalysed by glyoxylate/hydroxypyruvate reductase: 25500999, 25501000; glyoxylate/succinic semialdehyde reductase: 11432939, 25500766.
- (4R)-4-Hydroxy-2-oxoglutarate <=> L-erythro-4-Hydroxyglutamate. L-erythro-4-Hydroxyglutamate + 2-Oxoglutarate <=> (4R)-4-Hydroxy-2-oxoglutarate + L-Glutamate (R05052, EC 2.6.1.1). Catalysed by aspartate aminotransferase, chloroplastic: 25481947; aspartate aminotransferase, cytoplasmic: 25490097; aspartate aminotransferase, mitochondrial: 11408458, 11419383.
- L-erythro-4-Hydroxyglutamate <=> L-1-Pyrroline-3-hydroxy-5-carboxylate. L-1-Pyrroline-3-hydroxy-5-carboxylate + NAD+ + 2 H2O <=> L-erythro-4-Hydroxyglutamate + NADH + H+ (R04444, EC 1.2.1.88). Catalysed by 1-pyrroline-5-carboxylate dehydrogenase: 11442772.
- L-erythro-4-Hydroxyglutamate <=> L-1-Pyrroline-3-hydroxy-5-carboxylate. L-1-Pyrroline-3-hydroxy-5-carboxylate + NADP+ + 2 H2O <=> L-erythro-4-Hydroxyglutamate + NADPH + H+ (R04445, EC 1.2.1.88). Catalysed by 1-pyrroline-5-carboxylate dehydrogenase: 11442772.
- L-erythro-4-Hydroxyglutamate <=> L-4-Hydroxyglutamate semialdehyde. L-erythro-4-Hydroxyglutamate + NADH + H+ <=> L-4-Hydroxyglutamate semialdehyde + NAD+ + H2O (R05051, EC 1.2.1.88). Catalysed by 1-pyrroline-5-carboxylate dehydrogenase: 11442772.
- L-Serine + Glyoxylate <=> Glycine + Hydroxypyruvate. L-Serine + Pyruvate <=> Hydroxypyruvate + L-Alanine (R00585, EC 2.6.1.51). Catalysed by alanine-glyoxylate transaminase / serine-glyoxylate transaminase / serine-pyruvate transaminase: 11423326, 11440516.
- Pyridoxine <=> Pyridoxine phosphate. ATP + Pyridoxine <=> ADP + Pyridoxine phosphate (R01909, EC 2.7.1.35). Catalysed by pyridoxine kinase: 11430124.
- Pyridoxine <=> Pyridoxine phosphate. Pyridoxine + Orthophosphate <=> Pyridoxine phosphate + H2O (R01911, EC 3.1.3.74). Catalysed by pyridoxal phosphate phosphatase PHOSPHO2: 11416997, 11430663, 11431439, 11441709, 25500417, 25500420, 25500421, 25500422.
- Glycine <=> L-Threonine. L-Threonine <=> Glycine + Acetaldehyde (R00751, EC 4.1.2.48). Catalysed by threonine aldolase: 11405591, 25499717.
- Hydrogen cyanide + L-Cysteine <=> 3-Cyano-L-alanine. L-Cysteine + Hydrogen cyanide <=> Hydrogen sulfide + 3-Cyano-L-alanine (R03524, EC 4.4.1.9). Catalysed by L-3-cyanoalanine synthase/ cysteine synthase: 11436945.
- 3-Cyano-L-alanine <=> L-Aspartate. 3-Cyano-L-alanine + 2 H2O <=> L-Aspartate + Ammonia (R00486, EC 3.5.5.4). Catalysed by beta-cyano-L-alanine hydratase/nitrilase: 25492254.
- Acetate <=> Acetyl adenylate. ATP + Acetate <=> Diphosphate + Acetyl adenylate (R00316, EC 6.2.1.1). Catalysed by acetyl-CoA synthetase: 11437257; acetate/butyrate---CoA ligase: 11422889, 25486581.
- Acetyl adenylate <=> Acetyl-CoA. Acetyl adenylate + CoA <=> AMP + Acetyl-CoA (R00236, EC 6.2.1.1). Catalysed by acetyl-CoA synthetase: 11437257; acetate/butyrate---CoA ligase: 11422889, 25486581.
- Acetaldehyde <=> Acetate. Acetaldehyde + NAD+ + H2O <=> Acetate + NADH + H+ (R00710, EC 1.2.1.3). Catalysed by aldehyde dehydrogenase (NAD+): 11411505, 11413753, 11433409, 11441005, 11443205, 25482459, 25489543, 25492569, 25501312; aldehyde dehydrogenase family 7 member A1: 11437741.
- (R)-Lactate <=> Methylglyoxal. (R)-Lactate <=> Methylglyoxal + H2O (R09796, EC 4.2.1.130). Catalysed by D-lactate dehydratase: 11411229.
- Pyruvate <=> (R)-Lactate. (R)-Lactate + 2 Ferricytochrome c <=> Pyruvate + 2 Ferrocytochrome c + 2 H+ (R00197, EC 1.1.2.4). Catalysed by D-lactate dehydrogenase (cytochrome): 25499538.
- Acetyl phosphate <=> Acetate. Acetyl phosphate + H2O <=> Acetate + Orthophosphate (R00317, EC 3.6.1.7). Catalysed by acylphosphatase: 25483971.
- Pyruvate <=> Acetyl-CoA. Pyruvate + CoA + NAD+ <=> Acetyl-CoA + CO2 + NADH + H+ (R00209, EC 1.2.1.104). Catalysed by pyruvate dehydrogenase E1 component subunit alpha: 11414398, 11416624, 25500614; pyruvate dehydrogenase E1 component subunit beta: 11411402, 11442185, 120577439; dihydrolipoyl dehydrogenase: 11408806, 11422305, 25494137; pyruvate dehydrogenase E2 component (dihydrolipoyllysine-residue acetyltransferase): 11423972, 25484885, 25484957, 25485515.
- Pyruvate <=> (S)-Lactate. (S)-Lactate + NAD+ <=> Pyruvate + NADH + H+ (R00703, EC 1.1.1.27). Catalysed by L-lactate dehydrogenase: 11406365, 11427630.
- Pyruvate <=> L-Cysteine. L-Cysteine + H2O <=> Hydrogen sulfide + Pyruvate + Ammonia (R00782, EC 4.4.1.13, 4.4.1.28). Catalysed by cysteine-S-conjugate beta-lyase: 25483994; L-cysteine desulfhydrase: 11407630, 11432056, 25485791.
- L-Cystine <=> Thiocysteine. L-Cystine + H2O <=> Pyruvate + Ammonia + Thiocysteine (R02408, EC 4.4.1.13). Catalysed by cysteine-S-conjugate beta-lyase: 25483994.
- L-Cysteate <=> 3-Sulfopyruvate. L-Cysteate + 2-Oxoglutarate <=> 3-Sulfopyruvate + L-Glutamate (R02433, EC 2.6.1.1). Catalysed by aspartate aminotransferase, chloroplastic: 25481947; aspartate aminotransferase, cytoplasmic: 25490097; aspartate aminotransferase, mitochondrial: 11408458, 11419383.
- Pyruvate <=> Mercaptopyruvate. Mercaptopyruvate + Thioredoxin <=> Hydrogen sulfide + Pyruvate + Thioredoxin disulfide (R03105, EC 2.8.1.2). Catalysed by thiosulfate/3-mercaptopyruvate sulfurtransferase: 25486951.
- D-Cysteine <=> Pyruvate. D-Cysteine + H2O <=> Hydrogen sulfide + Ammonia + Pyruvate (R01874, EC 4.4.1.15). Catalysed by D-cysteine desulfhydrase: 11412403, 11417612.
- 3-Sulfinylpyruvate <=> 3-Sulfino-L-alanine. 3-Sulfino-L-alanine + 2-Oxoglutarate <=> 3-Sulfinylpyruvate + L-Glutamate (R02619, EC 2.6.1.1). Catalysed by aspartate aminotransferase, chloroplastic: 25481947; aspartate aminotransferase, cytoplasmic: 25490097; aspartate aminotransferase, mitochondrial: 11408458, 11419383.
- L-Cysteine + [Enzyme]-cysteine <=> [Enzyme]-S-sulfanylcysteine. [Enzyme]-cysteine + L-Cysteine <=> [Enzyme]-S-sulfanylcysteine + L-Alanine (R07460, EC 2.8.1.7). Catalysed by cysteine desulfurase: 11419692.
- 3-Sulfino-L-alanine <=> Hypotaurine. 3-Sulfino-L-alanine <=> Hypotaurine + CO2 (R02466, EC 4.1.1.15). Catalysed by glutamate decarboxylase: 11408278, 11433639, 120577330, 25496687.
- Taurine <=> L-Cysteate. L-Cysteate <=> Taurine + CO2 (R01682, EC 4.1.1.15). Catalysed by glutamate decarboxylase: 11408278, 11433639, 120577330, 25496687.
- Hypotaurine <=> Taurine. Hypotaurine + NADPH + H+ + Oxygen <=> Taurine + NADP+ + H2O (R12959, EC 1.8.1.-). Catalysed by dimethylaniline monooxygenase (N-oxide forming) / hypotaurine monooxygenase: 11425426, 120578057, 120580255, 25481672, 25486561, 25486579, 25488317, 25488323.
- Mercaptopyruvate <=> L-Cysteine. L-Cysteine + 2-Oxoglutarate <=> Mercaptopyruvate + Glutamate (R00896, EC 2.6.1.1). Catalysed by aspartate aminotransferase, chloroplastic: 25481947; aspartate aminotransferase, cytoplasmic: 25490097; aspartate aminotransferase, mitochondrial: 11408458, 11419383.
- Phosphoenolpyruvate <=> Pyruvate. Nucleoside triphosphate + Pyruvate <=> NDP + Phosphoenolpyruvate (R02320, EC 2.7.1.40). Catalysed by pyruvate kinase: 11419730, 11429725, 11431881, 11435634, 11440906, 11446186, 25484474, 25484886, 25485305, 25495079, 25496020, 25499373.
- Oxaloacetate <=> L-Aspartate. L-Aspartate + H2O + Oxygen <=> Oxaloacetate + Ammonia + Hydrogen peroxide (R00357, EC 1.4.3.16). Catalysed by L-aspartate oxidase: 11421070.
- Glyoxylate <=> Glycolate. Glycolate + NAD+ <=> Glyoxylate + NADH + H+ (R00717, EC 1.1.1.29). Catalysed by glycerate dehydrogenase: 25485608.
- 2-Oxoglutarate <=> Succinyl-CoA. 2-Oxoglutarate + CoA + NAD+ <=> Succinyl-CoA + CO2 + NADH + H+ (R08549, EC 1.2.1.105). Catalysed by 2-oxoglutarate dehydrogenase E1 component: 11443322, 25485706; dihydrolipoyl dehydrogenase: 11408806, 11422305, 25494137; 2-oxoglutarate dehydrogenase E2 component (dihydrolipoamide succinyltransferase): 11419773, 11442277.
- trans,trans-Farnesyl diphosphate <=> Squalene. 2 trans,trans-Farnesyl diphosphate + NADPH + H+ <=> Squalene + 2 Diphosphate + NADP+ (R06223, EC 2.5.1.21). Catalysed by farnesyl-diphosphate farnesyltransferase: 11441556.
- trans,trans-Farnesyl diphosphate <=> Nerolidol. trans,trans-Farnesyl diphosphate + H2O <=> Nerolidol + Diphosphate (R08374, EC 4.2.3.48). Catalysed by (3S,6E)-nerolidol synthase: 25493246, 25493247.
- Lanosterol <=> 4,4-Dimethyl-5alpha-cholesta-8,14,24-trien-3beta-ol. Lanosterol + 6 Reduced ferredoxin + 6 H+ + 3 Oxygen <=> 4,4-Dimethyl-5alpha-cholesta-8,14,24-trien-3beta-ol + Formate + 6 Oxidized ferredoxin + 4 H2O (R12323, EC 1.14.15.36). Catalysed by sterol 14alpha-demethylase: 11432420, 25500003.
- Zymosterol <=> 5alpha-Cholesta-7,24-dien-3beta-ol (R04804, EC 5.3.3.5). Catalysed by cholestenol Delta-isomerase: 25496873.
- Desmosterol <=> Cholesterol. Cholesterol + NADP+ <=> Desmosterol + H+ + NADPH (R01457, EC 1.3.1.72). Catalysed by Delta24-sterol reductase: 25492834.
- 7-Dehydrodesmosterol <=> 7-Dehydrocholesterol. 7-Dehydrodesmosterol + NADPH + H+ <=> 7-Dehydrocholesterol + NADP+ (R07507, EC 1.3.1.72). Catalysed by Delta24-sterol reductase: 25492834.
- Lathosterol <=> 5alpha-Cholesta-7,24-dien-3beta-ol. Lathosterol + NADP+ <=> 5alpha-Cholesta-7,24-dien-3beta-ol + NADPH + H+ (R05703, EC 1.3.1.72). Catalysed by Delta24-sterol reductase: 25492834.
- 2-Methylpropanoyl-CoA <=> 2-Methylprop-2-enoyl-CoA. 2-Methylpropanoyl-CoA + Acceptor <=> 2-Methylprop-2-enoyl-CoA + Reduced acceptor (R02661, EC 1.3.8.7). Catalysed by acyl-CoA dehydrogenase: 25488070.
- 2-Methylprop-2-enoyl-CoA <=> (S)-3-Hydroxyisobutyryl-CoA. 2-Methylprop-2-enoyl-CoA + H2O <=> (S)-3-Hydroxyisobutyryl-CoA (R04224, EC 4.2.1.17). Catalysed by enoyl-CoA hydratase: 11418333.
- (S)-3-Hydroxyisobutyryl-CoA <=> (S)-3-Hydroxyisobutyrate. (S)-3-Hydroxyisobutyryl-CoA + H2O <=> CoA + (S)-3-Hydroxyisobutyrate (R05064, EC 3.1.2.4). Catalysed by 3-hydroxyisobutyryl-CoA hydrolase: 11410121, 11423313, 11427294, 25488912, 25500243.
- (S)-3-Hydroxyisobutyrate <=> (S)-Methylmalonate semialdehyde. (S)-3-Hydroxyisobutyrate + NAD+ <=> (S)-Methylmalonate semialdehyde + NADH + H+ (R05066, EC 1.1.1.31). Catalysed by 3-hydroxyisobutyrate dehydrogenase: 11412195, 11436146; 3-hydroxyisobutyrate/3-hydroxypropionate dehydrogenase: 11408758.
- (S)-Methylmalonate semialdehyde <=> Propanoyl-CoA. (S)-Methylmalonate semialdehyde + CoA + NAD+ <=> Propanoyl-CoA + CO2 + NADH + H+ (R00935, EC 1.2.1.27). Catalysed by malonate-semialdehyde dehydrogenase (acetylating) / methylmalonate-semialdehyde dehydrogenase: 11410416, 11430354.
- (S)-Methylmalonate semialdehyde <=> Methylmalonate. (S)-Methylmalonate semialdehyde + NAD+ + H2O <=> Methylmalonate + NADH + H+ (R03869, EC 1.2.1.3). Catalysed by aldehyde dehydrogenase (NAD+): 11411505, 11413753, 11433409, 11441005, 11443205, 25482459, 25489543, 25492569, 25501312; aldehyde dehydrogenase family 7 member A1: 11437741.
- 2-Methylpropanoyl-CoA <=> [Dihydrolipoyllysine-residue (2-methylpropanoyl)transferase] S-(2-methylpropanoyl)dihydrolipoyllysine. 2-Methylpropanoyl-CoA + Enzyme N6-(dihydrolipoyl)lysine <=> CoA + [Dihydrolipoyllysine-residue (2-methylpropanoyl)transferase] S-(2-methylpropanoyl)dihydrolipoyllysine (R02662, EC 2.3.1.168). Catalysed by 2-oxoisovalerate dehydrogenase E2 component (dihydrolipoyl transacylase): 25494077.
- (9Z,12Z,15Z)-Octadecatrienoic acid <=> Phosphatidylcholine. Phosphatidylcholine + H2O <=> 1-Acyl-sn-glycero-3-phosphocholine + (9Z,12Z,15Z)-Octadecatrienoic acid (R07859, EC 3.1.1.4). Catalysed by secretory phospholipase A2: 11436521, 11442179; TAG lipase / steryl ester hydrolase / phospholipase A2 / LPA acyltransferase: 11412275, 11414821, 25496763.
- Phosphatidylcholine <=> Phosphatidate. Phosphatidylcholine + H2O <=> Phosphatidate + Choline (R01310, EC 3.1.4.4). Catalysed by phospholipase D1/2: 11414625, 11427071, 11428726, 11429900, 11435279, 11436144, 25488058; phospholipase D3/4: 11436600.
- (9Z,12Z,15Z)-Octadecatrienoic acid <=> Phosphatidylcholine. Phosphatidylcholine + H2O <=> 2-Acyl-sn-glycero-3-phosphocholine + (9Z,12Z,15Z)-Octadecatrienoic acid (R07860, EC 3.1.1.32). Catalysed by phospholipase A1: 11433740, 25498931; phospholipase A1: 11432969, 11445960.
- Phenylpyruvate <=> 2-Hydroxyphenylacetate. Phenylpyruvate + Oxygen <=> 2-Hydroxyphenylacetate + CO2 (R01372, EC 1.13.11.27). Catalysed by 4-hydroxyphenylpyruvate dioxygenase: 11433008, 11442258, 25482149.
- Phenylpyruvate <=> 2-Hydroxy-3-phenylpropenoate (R01378, EC 5.3.2.1). Catalysed by phenylpyruvate tautomerase: 112421046, 11446016, 25498453.
- 2-Phenylacetamide <=> Phenylacetic acid. 2-Phenylacetamide + H2O <=> Phenylacetic acid + Ammonia (R02540, EC 3.5.1.4). Catalysed by amidase: 11406438, 11427108, 25492802, 25492807, 25501765, 25501768, 25501769, 25501770.
- 3-Fumarylpyruvate <=> Fumarate + Pyruvate. 3-Fumarylpyruvate + H2O <=> Fumarate + Pyruvate (R01085, EC 3.7.1.5). Catalysed by acylpyruvate hydrolase: 25494078.
- L-Phenylalanine <=> Phenethylamine. L-Phenylalanine <=> Phenethylamine + CO2 (R00699, EC 4.1.1.28). Catalysed by aromatic-L-amino-acid/L-tryptophan decarboxylase: 11419480, 11423672, 11423811, 25486293, 25486294.
- L-Tyrosine + 3,4-Dihydroxy-L-phenylalanine <=> Dopaquinone. 3,4-Dihydroxy-L-phenylalanine + L-Tyrosine + Oxygen <=> Dopaquinone + 3,4-Dihydroxy-L-phenylalanine + H2O (R02078, EC 1.10.3.1). Catalysed by polyphenol oxidase: 11425155, 11430769, 11437851, 11446900.
- 3-(4-Hydroxyphenyl)pyruvate <=> 2-Hydroxy-3-(4-hydroxyphenyl)propenoate (R03342, EC 5.3.2.1). Catalysed by phenylpyruvate tautomerase: 112421046, 11446016, 25498453.
- Mandelonitrile <=> Hydrogen cyanide. Mandelonitrile <=> Hydrogen cyanide + Benzaldehyde (R01767, EC 4.1.2.10). Catalysed by (R)-mandelonitrile lyase: 11434866.
- Mandelonitrile <=> Prunasin. Prunasin + H2O <=> Mandelonitrile + D-Glucose (R02558, EC 3.2.1.21). Catalysed by beta-glucosidase: 11409210, 11411976, 11412670, 11415428, 11416107, 11416444, 11418264, 11419234, 11422509, 11422744, 11422824, 11435241, 11436330, 11445706, 25486533, 25488726, 25488770, 25492623, 25492624, 25492627, 25492632, 25492633, 25492638, 25492639, 25492641, 25492642, 25492649, 25492945; beta-glucosidase: 11409919, 11414411, 11435958, 11437277, 11444144, 25490802, 25495860, 25495861; beta-glucosidase: 11439564, 11440095, 25480320, 25480321, 25486119, 25486123, 25487361, 25487363.
- Prunasin <=> Amygdalin. Prunasin + D-Glucose <=> Amygdalin + H2O (R02985, EC 3.2.1.21). Catalysed by beta-glucosidase: 11409210, 11411976, 11412670, 11415428, 11416107, 11416444, 11418264, 11419234, 11422509, 11422744, 11422824, 11435241, 11436330, 11445706, 25486533, 25488726, 25488770, 25492623, 25492624, 25492627, 25492632, 25492633, 25492638, 25492639, 25492641, 25492642, 25492649, 25492945; beta-glucosidase: 11409919, 11414411, 11435958, 11437277, 11444144, 25490802, 25495860, 25495861; beta-glucosidase: 11439564, 11440095, 25480320, 25480321, 25486119, 25486123, 25487361, 25487363.
- Caffeate <=> Caffeoyl-CoA. ATP + Caffeate + CoA <=> AMP + Diphosphate + Caffeoyl-CoA (R01943, EC 6.2.1.12). Catalysed by 4-coumarate--CoA ligase: 11406508, 11410073, 11414035, 11419136, 11426040, 11429318, 11431202, 11441228, 25487863, 25488009, 25490723, 25492399, 25494254.
- Caffeoyl-CoA <=> Eriodictyol chalcone. Caffeoyl-CoA + 3 Malonyl-CoA <=> Eriodictyol chalcone + 4 CoA + 3 CO2 (R07988, EC 2.3.1.74). Catalysed by chalcone synthase: 11407003, 11411483, 11418796, 11419346, 11420334, 11420610, 11420611, 11421144, 11424172, 11428910, 11436702, 11438511, 11439469, 11440049, 11442534, 120577917, 25485043, 25489717, 25494497, 25494498, 25499670.
- Eriodictyol <=> Taxifolin. Eriodictyol + 2-Oxoglutarate + Oxygen <=> Taxifolin + Succinate + CO2 (R03640, EC 1.14.11.9). Catalysed by naringenin 3-dioxygenase: 11408162, 11443565, 25489119.
- Taxifolin <=> Quercetin. Taxifolin + 2-Oxoglutarate + Oxygen <=> Quercetin + Succinate + CO2 + H2O (R02160, EC 1.14.20.6). Catalysed by flavonol synthase: 11415879, 11415909, 11435413, 11435414.
- Isoquercitrin <=> Rutin. Isoquercitrin + UDP-L-rhamnose <=> Rutin + UDP (R04900, EC 2.4.1.159). Catalysed by flavonol-3-O-glucoside L-rhamnosyltransferase: 11407171, 11408471, 120580305.
- Quercetin <=> Isoquercitrin. Isoquercitrin + H2O <=> Quercetin + beta-D-Glucose (R13065, EC 3.2.1.21). Catalysed by beta-glucosidase: 11409919, 11414411, 11435958, 11437277, 11444144, 25490802, 25495860, 25495861; beta-glucosidase: 11439564, 11440095, 25480320, 25480321, 25486119, 25486123, 25487361, 25487363.
- Taxifolin <=> Dihydrokaempferol. Dihydrokaempferol + [Reduced NADPH---hemoprotein reductase] + Oxygen <=> Taxifolin + [Oxidized NADPH---hemoprotein reductase] + H2O (R03124, EC 1.14.14.82). Catalysed by flavonoid 3'-monooxygenase: 11425400, 11443726, 25488708, 25493879.
- Dihydrokaempferol <=> cis-3,4-Leucopelargonidin. cis-3,4-Leucopelargonidin + 2-Oxoglutarate + Oxygen <=> Dihydrokaempferol + Succinate + CO2 + H2O (R06540, EC 1.14.20.4). Catalysed by anthocyanidin synthase: 11436267.
- Caffeate <=> Ferulate. S-Adenosyl-L-methionine + Caffeate <=> S-Adenosyl-L-homocysteine + Ferulate (R03366, EC 2.1.1.68). Catalysed by caffeic acid 3-O-methyltransferase / acetylserotonin O-methyltransferase / flavone 3'-O-methyltransferase: 11417290, 11421675, 11428411, 11428747, 25481245, 25501422, 25501425, 25501426, 25501428, 25501432.
- Ferulate <=> Feruloyl-CoA. ATP + Ferulate + CoA <=> AMP + Diphosphate + Feruloyl-CoA (R02194, EC 6.2.1.12). Catalysed by 4-coumarate--CoA ligase: 11406508, 11410073, 11414035, 11419136, 11426040, 11429318, 11431202, 11441228, 25487863, 25488009, 25490723, 25492399, 25494254.
- 5-Hydroxyferuloyl-CoA <=> 5-Hydroxyconiferaldehyde. 5-Hydroxyferuloyl-CoA + NADPH + H+ <=> 5-Hydroxyconiferaldehyde + CoA + NADP+ (R06569, EC 1.2.1.44). Catalysed by cinnamoyl-CoA reductase: 11424763, 25487973.
- 5-Hydroxyferuloyl-CoA <=> Sinapoyl-CoA. 5-Hydroxyferuloyl-CoA + S-Adenosyl-L-methionine <=> Sinapoyl-CoA + S-Adenosyl-L-homocysteine (R06578, EC 2.1.1.104). Catalysed by caffeoyl-CoA O-methyltransferase: 11407567, 11439410, 11446939, 25493320, 25493460, 25493461, 25493481, 25493490, 25500555.
- Sinapoyl-CoA <=> Sinapoyl aldehyde. Sinapoyl aldehyde + CoA + NADP+ <=> Sinapoyl-CoA + NADPH + H+ (R02220, EC 1.2.1.44). Catalysed by cinnamoyl-CoA reductase: 11424763, 25487973.
- Ferulate <=> 5-Hydroxyferulic acid. Ferulate + NADPH + H+ + Oxygen <=> 5-Hydroxyferulic acid + NADP+ + H2O (R07440, EC 1.14.13.-). Catalysed by ferulate-5-hydroxylase: 11411326, 11414355, 11440199.
- 5-Hydroxyferulic acid <=> Sinapate. S-Adenosyl-L-methionine + 5-Hydroxyferulic acid <=> S-Adenosyl-L-homocysteine + Sinapate (R02379, EC 2.1.1.68). Catalysed by caffeic acid 3-O-methyltransferase / acetylserotonin O-methyltransferase / flavone 3'-O-methyltransferase: 11417290, 11421675, 11428411, 11428747, 25481245, 25501422, 25501425, 25501426, 25501428, 25501432.
- Sinapate <=> Sinapoyl-CoA. ATP + Sinapate + CoA <=> AMP + Diphosphate + Sinapoyl-CoA (R02221, EC 6.2.1.12). Catalysed by 4-coumarate--CoA ligase: 11406508, 11410073, 11414035, 11419136, 11426040, 11429318, 11431202, 11441228, 25487863, 25488009, 25490723, 25492399, 25494254.
- 5-Hydroxyferulic acid <=> 5-Hydroxyferuloyl-CoA. 5-Hydroxyferulic acid + CoA + ATP <=> 5-Hydroxyferuloyl-CoA + AMP + Diphosphate (R06583, EC 6.2.1.12). Catalysed by 4-coumarate--CoA ligase: 11406508, 11410073, 11414035, 11419136, 11426040, 11429318, 11431202, 11441228, 25487863, 25488009, 25490723, 25492399, 25494254.
- 4-Coumaryl alcohol <=> p-Hydroxyphenyl lignin (R04007, EC 1.11.1.7). Catalysed by peroxidase: 11405486, 11405719, 11406538, 11407145, 11407620, 11407880, 11408205, 11409509, 11410170, 11411022, 11411032, 11411139, 11411940, 11412353, 11412365, 11412423, 11412424, 11413151, 11413831, 11413832, 11413840, 11413841, 11413855, 11414547, 11415324, 11415635, 11415900, 11415919, 11416048, 11416629, 11417426, 11417754, 11418508, 11418861, 11419467, 11421602, 11422576, 11424137, 11424906, 11425716, 11426600, 11426602, 11426647, 11427248, 11428337, 11428474, 11429686, 11430155, 11430516, 11431706, 11431785, 11433612, 11435789, 11437724, 11438636, 11439420, 11439576, 11440461, 11440462, 11441173, 11441606, 11441645, 11442078, 11444192, 11444232, 11444576, 11445351, 11445887, 120578239, 25480458, 25480499, 25481868, 25483534, 25484028, 25484030, 25484508, 25484835, 25486301, 25486302, 25486973, 25486974, 25487245, 25487268, 25487290, 25487295, 25487428, 25487914, 25488202, 25491016, 25491018, 25491105, 25491722, 25491723, 25491724, 25491725, 25492105, 25492840, 25493045, 25494212, 25494710, 25495241, 25495810, 25496293, 25497808; peroxiredoxin 6: 25493431.
- 5-O-Caffeoylshikimic acid <=> Caffeate. 5-O-Caffeoylshikimic acid + H2O <=> Caffeate + Shikimate (R10701, EC 3.1.1.-). Catalysed by caffeoylshikimate esterase: 11405169, 11417168, 11420987, 11422536, 11442367, 11445793, 25485736, 25497428.
- Coniferyl alcohol <=> Guaiacyl lignin (R02596, EC 1.11.1.7). Catalysed by peroxidase: 11405486, 11405719, 11406538, 11407145, 11407620, 11407880, 11408205, 11409509, 11410170, 11411022, 11411032, 11411139, 11411940, 11412353, 11412365, 11412423, 11412424, 11413151, 11413831, 11413832, 11413840, 11413841, 11413855, 11414547, 11415324, 11415635, 11415900, 11415919, 11416048, 11416629, 11417426, 11417754, 11418508, 11418861, 11419467, 11421602, 11422576, 11424137, 11424906, 11425716, 11426600, 11426602, 11426647, 11427248, 11428337, 11428474, 11429686, 11430155, 11430516, 11431706, 11431785, 11433612, 11435789, 11437724, 11438636, 11439420, 11439576, 11440461, 11440462, 11441173, 11441606, 11441645, 11442078, 11444192, 11444232, 11444576, 11445351, 11445887, 120578239, 25480458, 25480499, 25481868, 25483534, 25484028, 25484030, 25484508, 25484835, 25486301, 25486302, 25486973, 25486974, 25487245, 25487268, 25487290, 25487295, 25487428, 25487914, 25488202, 25491016, 25491018, 25491105, 25491722, 25491723, 25491724, 25491725, 25492105, 25492840, 25493045, 25494212, 25494710, 25495241, 25495810, 25496293, 25497808; peroxiredoxin 6: 25493431.
